One subsystem of E. coli iJR904 (bioasp/meneco-pp), a genome-scale metabolic model of an organism or community that the file does not name: 18 reactions.
The model file names no subsystems; reactions are grouped by the subsystem or pathway that their identifiers have in BiGG, VMH, KEGG or MetaCyc, so a group may be only a fragment of its pathway.

- asn-L + ATP C10H12N5O13P3 + TRNA Asn C10H17O10PR2 -> L-Asparaginyl-tRNA(Asn) + Diphosphate + AMP C10H12N5O7P in the cytosol. Asparaginyl-tRNA synthetase (EC 6.1.1.22), no gene assigned.
- asp-L + ATP C10H12N5O13P3 + TRNA(Asp) -> L-Aspartyl-tRNA(Asp) + Diphosphate + AMP C10H12N5O7P in the cytosol. Aspartyl-tRNA synthetase (EC 6.1.1.12, 6.1.1.23), no gene assigned.
- ATP C10H12N5O13P3 + cys-L + TRNA(Cys) -> Diphosphate + AMP C10H12N5O7P + L-Cysteinyl-tRNA(Cys) in the cytosol. Cysteinyl-tRNA synthetase (EC 6.1.1.15, 6.1.1.16), no gene assigned.
- ATP C10H12N5O13P3 + Glycine + TRNA(Gly) -> Glycyl-tRNA(Gly) + Diphosphate + AMP C10H12N5O7P in the cytosol. Glycyl-tRNA synthetase (EC 6.1.1.14), no gene assigned.
- ATP C10H12N5O13P3 + his-L + TRNA(His) -> L-Histidyl-tRNA(His) + Diphosphate + AMP C10H12N5O7P in the cytosol. Histidyl-tRNA synthetase (EC 6.1.1.21), no gene assigned.
- ATP C10H12N5O13P3 + ile-L + TRNA(Ile) -> Diphosphate + AMP C10H12N5O7P + L-Isoleucyl-tRNA(Ile) in the cytosol. Isoleucyl-tRNA synthetase (EC 6.1.1.5), no gene assigned.
- ATP C10H12N5O13P3 + lys-L + TRNA(Lys) -> L-Lysine-tRNA (Lys) + Diphosphate + AMP C10H12N5O7P in the cytosol. Lysyl-tRNA synthetase (EC 6.1.1.6), no gene assigned.
- ATP C10H12N5O13P3 + met-L + TRNA(Met) -> L-Methionyl-tRNA (Met) + Diphosphate + AMP C10H12N5O7P in the cytosol. Methionyl-tRNA synthetase (EC 6.1.1.10), no gene assigned.
- 10-Formyltetrahydrofolate + L-Methionyl-tRNA (Met) -> H+ + N-Formylmethionyl-tRNA + 5,6,7,8-Tetrahydrofolate in the cytosol. Methionyl-tRNA formyltransferase (EC 2.1.2.9), no gene assigned.
- ATP C10H12N5O13P3 + phe-L + TRNA(Phe) -> L-Phenylalanyl-tRNA(Phe) + Diphosphate + AMP C10H12N5O7P in the cytosol. Phenylalanyl-tRNA synthetase (EC 6.1.1.20), no gene assigned.
- ATP C10H12N5O13P3 + pro-L + TRNA(Pro) -> L-Prolyl-tRNA(Pro) + Diphosphate + AMP C10H12N5O7P in the cytosol. Prolyl-tRNA synthetase (EC 6.1.1.15), no gene assigned.
- ATP C10H12N5O13P3 + ser-L + TRNA(Ser) -> L-Seryl-tRNA(Ser) + Diphosphate + AMP C10H12N5O7P in the cytosol. Seryl-tRNA synthetase (EC 6.1.1.11), no gene assigned.
- ATP C10H12N5O13P3 + ser-L + TRNA(SeCys) -> sertrna(sec) + Diphosphate + AMP C10H12N5O7P in the cytosol. Seryl-tRNA synthetase (selenocystein) (EC 6.1.1.11), no gene assigned.
- Selenophosphate + sertrna(sec) -> H+ + L-Selenocysteinyl-tRNA(Sec) + Phosphate in the cytosol. Selenocysteine synthase (EC 2.9.1.1), no gene assigned.
- ATP C10H12N5O13P3 + thr-L + TRNA(Thr) -> L-Threonyl-tRNA(Thr) + Diphosphate + AMP C10H12N5O7P in the cytosol. Threonyl-tRNA synthetase (EC 6.1.1.3), no gene assigned.
- ATP C10H12N5O13P3 + TRNA(Trp) + trp-L -> L-Tryptophanyl-tRNA(Trp) + Diphosphate + AMP C10H12N5O7P in the cytosol. Tryptophanyl-tRNA synthetase (EC 6.1.1.2), no gene assigned.
- ATP C10H12N5O13P3 + TRNA(Tyr) + tyr-L -> L-Tyrosyl-tRNA(Tyr) + Diphosphate + AMP C10H12N5O7P in the cytosol. Tyrosyl-tRNA synthetase (EC 6.1.1.1), no gene assigned.
- ATP C10H12N5O13P3 + TRNA(Val) + val-L -> L-Valyl-tRNA(Val) + Diphosphate + AMP C10H12N5O7P in the cytosol. Valyl-tRNA synthetase (EC 6.1.1.9), no gene assigned.

Subsystem: tRNA charging